Pathway: Integrated stress response (ISR) signaling pathway - Escherichia coli O55:H7 CB9615 (EPEC)
KEGG pathway eok04156
Organism: Escherichia coli O55:H7 CB9615 (EPEC) (Prokaryotes > Bacteria > Enterobacteria > Escherichia)
Projected from a reference pathway through KEGG orthologs, so not all of it need apply to this organism.
Class: Cellular Processes > Cell growth and death

## Genes
* htpG (G2583_0585): Chaperone protein htpG [K04079]
* G2583_0829: tRNA-Met [K14230]
* G2583_0834: tRNA-Met [K14230]
* G2583_3303: tRNA-Met [K14230]
* G2583_3468: tRNA-Met [K14230]
* G2583_3469: tRNA-Met [K14230]
* G2583_3470: tRNA-Met [K14230]
* G2583_3793: tRNA-Met [K14230]
* G2583_3896: tRNA-Met [K14230]
* G2583_5267: tRNA-Met [K14230]
* G2583_5269: tRNA-Met [K14230]
* G2583_5273: tRNA-Met [K14230]
* G2583_5276: tRNA-Met [K14230]
* dnaK (G2583_0014): Chaperone protein dnaK [K04043]
* groL (G2583_4970): 60 kDa chaperonin 1 [K04077; EC 5.6.1.7]
* chaC (G2583_1490): Cation transport regulator [K07232; EC 4.3.2.7]
